Inositol phosphate metabolism in Lactobacillus agilis DSM 20509
Subsystem of AGORA2 Lactobacillus agilis DSM 20509, a genome-scale metabolic model of Lactobacillus agilis DSM 20509, version 2.01. It holds 3 reactions and 1 gene.
Reactions are grouped by the subsystem they have in other AGORA2 strains.

1. Myo-Inositol 1-Phosphatase, EC 3.1.3.25
   H2O + 1D-myo-inositol 1-phosphate(2-) => myo-inositol + phosphate  (cytoplasm)
   Genes: FC14_RS03540

2. Myo-Inositol 3-Phosphatase, EC 3.1.3.25
   H2O + 1D-myo-inositol 3-phosphate(2-) => myo-inositol + phosphate  (cytoplasm)
   Genes: FC14_RS03540

3. Myo-Inositol 4-Phosphatase, EC 3.1.3.25
   H2O + 1D-myo-inositol 4-phosphate(2-) => myo-inositol + phosphate  (cytoplasm)
   Genes: FC14_RS03540